AGORA2 Escherichia coli KTE229: Tetrahydrobiopterin metabolism
Organism: Escherichia coli KTE229
3 reactions and 2 genes.

1. 6, 7-Dihydropteridine Reductase (DHPR), EC 1.5.1.34
   6,7-dihydrobiopterin + H+ + NADH -> NAD+ + 5,6,7,8-tetrahydrobiopterin  (cytosol)
   Genes: A17W_RS04245
   MetaNetX MNXR97436

2. GTP Cyclohydrolase I (GTPCI), EC 3.5.4.16
   GTP + H2O -> 7,8-dihydroneopterin 3-triphosphate(4-) + Formate + H+  (cytosol)
   Genes: 1181775.3.935_1.peg
   Rhea 17476; KEGG R00424; MetaNetX MNXR100453

3. NADPH:6, 7-Dihydropteridine Oxidoreductase Ec:1.5.1.34 (r0398)
   6,7-dihydrobiopterin + H+ + NADPH -> NADP+ + 5,6,7,8-tetrahydrobiopterin  (cytosol)
   Genes: A17W_RS04245
   MetaNetX MNXR105334